AGORA2 Salmonella enterica subsp enterica serovar Newport str CVM 22513: Beta-alanine metabolism
Organism: Salmonella enterica subsp enterica serovar Newport str CVM 22513
10 reactions and 16 genes.

1. 1, 3-Diaminopropane:Oxygen Oxidoreductase (Deaminating) (13DAMPPOX)
   trimethylenediaminium + Water + O2 => beta-Aminopropion aldehyde + Hydrogen peroxide + Ammonium  (cytosol)
   Genes: WP_001094307.1

2. Beta-Aminopropion Aldehyde:NAD+ Oxidoreductase (BAMPPALDOX)
   beta-Aminopropion aldehyde + Water + Nicotinamide adenine dinucleotide => beta-alanine + 2 proton + Nicotinamide adenine dinucleotide - reduced  (cytosol)
   Genes: SEEN513_RS24995 or WP_000153505.1 or WP_000183994.1

3. beta-Alanyl-N(pai)-methyl-L-histidine hydrolase (BAMHH)
   Anserine + Water <=> 3-Methylhistidine + beta-alanine  (cytosol)
   Genes: WP_000444529.1

4. N-(D-1-carboxyethyl)-beta-alanine:NAD+ oxidoreductase(beta-alanine-forming) (CEBALAOR)
   beta-Alanopine + Water + Nicotinamide adenine dinucleotide <=> beta-alanine + proton + Nicotinamide adenine dinucleotide - reduced + Pyruvate  (cytosol)
   Genes: SEEN513_RS16555

5. N-Acetyl-beta-alanine amidohydrolase (NABALAAH)
   Water + N-Acetyl-beta-alanine <=> Acetate + beta-alanine  (cytosol)
   Genes: SEEN513_RS13375 or WP_000271186.1

6. Aminobutyraldehyde Dehydrogenase (ABUTD), EC 1.2.1.-, 1.2.1.19, 1.2.1.3
   4-Aminobutanal + Water + Nicotinamide adenine dinucleotide => 4-Aminobutanoate + 2 proton + Nicotinamide adenine dinucleotide - reduced  (cytosol)
   Genes: (WP_000153505.1 or WP_000183994.1 or SEEN513_RS24995) or SEEN513_RS08310 or (SEEN513_RS22715 or WP_001289141.1 or WP_000799940.1)

7. 4-Aminobutyraldehyde:nad[c]+ oxidoreductase (ABUTR), EC 1.2.1.3
   4-Aminobutanal + Water + Nicotinamide adenine dinucleotide phosphate <=> 4-Aminobutanoate + 2 proton + Nicotinamide adenine dinucleotide phosphate - reduced  (cytosol)
   Genes: SEEN513_RS24995 or WP_000153505.1 or WP_000183994.1

8. 3-Aminopropanoate:2-oxoglutarate aminotransferase, irreversible (AMAMTi), EC 2.6.1.19, 2.6.1.55
   L-glutamate + 3-oxopropanoate => 2-Oxoglutarate + beta-alanine  (cytosol)
   Genes: WP_000612080.1

9. Aspartate 1-Decarboxylase (ASP1DC), EC 4.1.1.11, 4.1.1.15
   L-aspartate + proton => beta-alanine + Carbon dioxide  (cytosol)
   Genes: 796732.3.469.peg

10. beta-Alanyl-CoA cmmonia-lyase (BACOAAL)
   beta-Alanyl-CoA <=> proton + Ammonium + acryloyl-CoA(4-)  (cytosol)
   Genes: WP_001230047.1 or SEEN513_RS19520